997873.77 (emmamglass/PATHGENN), a genome-scale metabolic model of Bacteroides caccae CL03T12C61: subsystems with one or two reactions
The model file names no subsystems; reactions are grouped by the subsystem or pathway that their identifiers have in BiGG, VMH, KEGG or MetaCyc, so a group may be only a fragment of its pathway.
Gene identifiers with a prefix, such as bcac:CGC64_08570, appear to be sequence matches in KEGG and can belong to other species.

dTDP-3-acetamido-alpha-D-fucose biosynthesis
- dTDP-4-oxo-6-deoxy-D-glucose ⇌ TDP-3-keto-6-deoxy--alphaD-galactose in the cytosol. Dtdp-4-Dehydro-6-Deoxy-Alpha-D-Glucopyranose:Dtdp-3-Dehydro-6-Deoxy-Alpha-D-Galactopyranose Isomerase (EC 5.3.2.3), encoded by ag:AAS55720.
- dTDP-3-amino-3,6-dideoxy-alpha-D-galactopyranose + 2-Oxoglutarate ⇌ TDP-3-keto-6-deoxy--alphaD-galactose + L-Glutamate in the cytosol. Dtdp-3-Amino-3,6-Dideoxy-Alpha-D-Galactopyranose:2-Oxoglutarate Aminotransferase (EC 2.6.1.90), encoded by ag:AAS55722.

Lysine degradation
- L-Lysine ⇌ L-beta-Lysine in the cytosol. L-Lysine 2,3-aminomutase (EC 5.4.3.2), encoded by bcac:CGC64_08570.

Glycosphingolipid biosynthesis - ganglio series
- GM2 + H2O ⇌ N-Acetyl-beta-D-galactosamine + GM3 in the cytosol. N-Acetyl-D-galactosaminyl-(N-acetylneuraminyl)-D-galactosyl-D- glucosylceramide N-acetylhexosaminohydrolase (EC 3.2.1.52), encoded by grs:C7S20_18485 or ark:D6B99_12610 or fgg:FSB75_00750 or bcac:CGC64_06040 or bcac:CGC64_08295 or bcac:CGC64_17775 or nmk:CHR53_23370 or csep:CP523_04135 or bcac:CGC64_11195 or btho:Btheta7330_04321 or gdj:Gdia_1396 or psei:GCE65_03260 or bcac:CGC64_16360 or bcac:CGC64_11190 or cchv:BTM20_11510 or sor:SOR_1642.

Tryptophan metabolism
- o-Aminomuconate + H2O → 4-Oxalocrotonate + NH3 in the cytosol. 2-Aminomuconate Aminohydrolase (EC 3.5.99.5), encoded by sufl:FIL70_14010.
- Indole-3-acetamide + H2O → Indoleacetate + NH3 in the cytosol. Indole Acetamide Hydrolase (EC 3.5.1.4), encoded by lagg:B0E33_10030 or vei:Veis_0353.

lactose degradation II
- 3-Ketolactose + H2O ⇌ beta-D-Glucose + 3-Keto-beta-D-galactose in the cytosol. 3-Ketolactose Hydrolase (EC 3.2.1.23), encoded by bcac:CGC64_02935 or fgg:FSB75_17425 or fcm:BIW12_07185 or pbu:L21SP3_02172 or bcac:CGC64_07470 or bcac:CGC64_04240 or bcac:CGC64_07215 or bcac:CGC64_09270 or bcac:CGC64_01000 or bcac:CGC64_16105 or tth:TT_P0220 or alus:STSP2_02529 or pbk:Back11_57910 or bth:BT_0993 or orh:Ornrh_0591 or bcac:CGC64_16355 or lyj:FKV23_15025 or ahe:Arch_1292 or alus:STSP2_02465 or pmw:B2K_29645 or bcac:CGC64_03275 or bcac:CGC64_03515 or bcac:CGC64_08655 or bcac:CGC64_06895 or csto:CGC58_06395.

Biosynthesis of unsaturated fatty acids
- 3-Oxostearoyl-CoA + NADPH + H+ ⇌ 3-Hydroxystearoyl-CoA + NADP in the cytosol. rxn07573 (EC 1.1.1.-), encoded by aalg:AREALGSMS7_02919 or dwd:DSCW_59070 or bcac:CGC64_05755 or dwd:DSCW_59060 or sphe:GFH32_08555 or psor:RSJ16_11245.

N-Glycan biosynthesis
- Dolichyl phosphate + H+ + GDP-mannose ⇌ Dolichyl phosphate D-mannose + GDP in the cytosol. GDPmannose:dolichyl-phosphate O-beta-D-mannosyltransferase (EC 2.4.1.83), encoded by gsu:GSU1789 or mmq:MmarC5_1627 or bcac:CGC64_10070.
- UDP-glucose + H+ + Dolichyl phosphate ⇌ Dolichyl beta-D-glucosyl phosphate + UDP in the cytosol. Dolichyl-phosphate beta-glucosyltransferase (EC 2.4.1.117), encoded by ttr:Tter_0104.

Phenylpropanoid biosynthesis
- beta-D-Glucosyl-2-coumarinate + H2O ⇌ 2-Coumarinate + beta-D-Glucose in the cytosol. Beta-D-Glucosyl-2-Coumarinate Glucohydrolase (EC 3.2.1.21), encoded by bcac:CGC64_03220 or bcac:CGC64_05095 or bcac:CGC64_08385 or bis:DXK01_002960 or bcac:CGC64_08345 or salh:HMF8227_00894 or ttu:TERTU_3750.
- 5-Hydroxyferuloyl-CoA + S-Adenosyl-L-methionine ⇌ Sinapoyl-CoA + S-Adenosyl-homocysteine + H+ in the cytosol. S-Adenosyl-L-Methionine:Caffeoyl-Coa 3-O-Methyltransferase (EC 2.1.1.104), encoded by bcac:CGC64_02630.

Limonene and pinene degradation
- Perillyl alcohol + NAD ⇌ Perillaldehyde + NADH + H+ in the cytosol. Perillyl-alcohol:NAD+ oxidoreductase (EC 1.1.1.144), encoded by ag:AAC25032.
- (4S,7R)-4-Isopropenyl-7-methyl-2-oxo-oxepanone + H2O → (3S)-6-Hydroxy-3-isopropenyl-heptanoate + H+ in the cytosol. 4-isopropenyl-7-methyloxepan-2-one lactonohydrolase (EC 3.1.1.83), encoded by lmoi:VV02_08280.

cyanate degradation
- H+ + H2CO3 ⇌ H2O + CO2 in the cytosol. Carbonic acid hydro-lyase (EC 4.2.1.1), encoded by bcac:CGC64_16640 or alg:AQULUS_11450.

Butirosin and neomycin biosynthesis
- FMNH2 + NAD ⇌ FMN + NADH + H+ in the cytosol. FMNH2:NAD+ oxidoreductase (EC 1.5.1.-, 1.5.1.29, 1.5.1.39), encoded by psil:PMA3_18105 or mpi:Mpet_2012.
- NADPH + FMN + H+ ⇌ NADP + FMNH2 in the cytosol. FMN reductase (EC 1.5.1.-, 1.5.1.29, 1.5.1.38), encoded by mpi:Mpet_2012 or vit:ADP71_26750 or bcae:A4V03_13825.

superpathway of (Kdo)2-lipid A biosynthesis
- D-Ribulose5-phosphate ⇌ D-Arabinose5-phosphate in the cytosol. D-Arabinose-5-Phosphate Aldose-Ketose-Isomerase (EC 5.3.1.13), encoded by bcac:CGC64_04055.

Arachidonic acid metabolism
- 15(S)-HPETE + 2 GSH → Oxidized glutathione + 15(S)-HETE + H2O in the cytosol. Glutathione: 15-HPETE oxidoreductase (EC 1.11.1.9), encoded by hdn:Hden_1961 or apm:HIMB5_00006620 or pce:PECL_1143 or lpy:FIV34_09010 or bcac:CGC64_06635.
- 5(S)-HPETE + 2 GSH → 5-HETE + H2O + Oxidized glutathione in the cytosol. Glutathione: 5-HPETE oxidoreductase (EC 1.11.1.9), encoded by hdn:Hden_1961 or apm:HIMB5_00006620 or pce:PECL_1143 or lpy:FIV34_09010 or bcac:CGC64_06635.

beta-alanine biosynthesis II
- ATP + CoA + Propionate → PPi + AMP + H+ + Propionyl-CoA in the cytosol. Propionate--Coa Ligase (EC 6.2.1.1, 6.2.1.17), encoded by rch:RUM_09930 or bcac:CGC64_05675.

Biosynthesis of type II polyketide products
- Plicamycin → 4'-keto-mithramycin + 2 H+ in the cytosol. R09354, encoded by ag:CAK50787.

Chloroalkane and chloroalkene degradation
- Ethyne + H2O + ATP + H+ + Reducedferredoxin ⇌ Ethylene + ADP + Phosphate + Oxidizedferredoxin in the cytosol. Reduced Ferredoxin:Acetylene Oxidoreductase (Atp-Hydrolysing) (EC 1.18.6.1), encoded by mmai:sS8_5465 or mvn:Mevan_1152 or mpur:MARPU_03080.
- cis-3-Chloro-2-propene-1-ol + NAD ⇌ cis-3-Chloroallyl aldehyde + NADH + H+ in the cytosol. cis-3-Chloro-2-propene-1-ol:NAD+ oxidoreductase (EC 1.1.1.1), encoded by bfr:BF1290.

Carbon fixation in photosynthetic organisms
- D-fructose-6-phosphate + Glyceraldehyde3-phosphate ⇌ D-Xylulose5-phosphate + D-Erythrose4-phosphate in the cytosol. Transketolase, Putative (EC 2.2.1.1), encoded by bcac:CGC64_10315.
- Glycerone-phosphate + D-Erythrose4-phosphate ⇌ Sedoheptulose 1,7-bisphosphate in the cytosol. Sedoheptulose 1,7-Bisphosphate D-Glyceraldehyde-3-Phosphate-Lyase (EC 4.1.2.-, 4.1.2.13), encoded by btho:Btheta7330_01634 or bcac:CGC64_16680 or bcac:CGC64_16405.

Caprolactam degradation
- 2-Oxepanone + H2O → 6-Hydroxyhexanoate + H+ in the cytosol. epsilon-Caprolactone lactonohydrolase (EC 3.1.1.-, 3.1.1.17), encoded by boh:AKI39_09220 or lmoi:VV02_08280 or psl:Psta_4204.
- N-Cyclohexylformamide + H+ ⇌ Cyclohexyl isocyanide + H2O in the cytosol. N-cyclohexylformamide hydro-lyase (EC 4.2.1.103), encoded by atp:ATR_0560.

Kdo transfer to lipid IVA III (Chlamydia)
- CMP-KDO + kdo2-lipid iva ⇌ Kdo3-lipid IVA + CMP + H+ in the cytosol. Cmp-3-Deoxy-D-Manno-Oct-2-Ulosonate:(Kdo)2-Lipid Iva 3-Deoxy-D-Manno-Oct-2-Ulosonate Transferase [(2->8) Glycosidic Bond-Forming] (EC 2.4.99.14), encoded by hor:Hore_18890 or bcac:CGC64_01940.

enterobacterial common antigen biosynthesis
- UDP-N-acetylglucosamine + Undecaprenylphosphate ⇌ Undecaprenyl diphospho N-acetyl-glucosamine + UMP in the cytosol. Udp-N-Acetyl-D-Glucosamine:Undecaprenyl-Phosphate N-Acetyl-D-Glucosamine Phosphotransferase (EC 2.7.8.33), encoded by gur:Gura_3046 or ego:BBD34_05865 or ffa:FFWV33_16615.

superpathway of seleno-compound metabolism
- O-Acetyl-L-serine + Selenide ⇌ Selenocysteine + Acetate in the cytosol. O3-Acetyl-L-serine acetate-lyase (adding hydrogen sulfide) (EC 2.5.1.47), encoded by bcac:CGC64_17175 or pfla:Pflav_073950 or bcac:CGC64_03230.

D-Alanine metabolism
- L-Alanine ⇌ D-Alanine in the cytosol. ALAR (EC 5.1.1.1), encoded by aps:CFPG_122.
- 2 D-Alanine + ATP → Ala-Ala + ADP + Phosphate + H+ in the cytosol. ALAALAr (EC 6.3.2.4), encoded by bcac:CGC64_05440 or hhy:Halhy_2387.

molybdenum cofactor biosynthesis
- Molybdate + 5'-O-{[({[(5aR,8R,9aR)-2-amino-4-oxo-6-sulfanyl-7-sulfido-3,5,5a,8,9a,10-hexahydro-4H-pyrano[3,2-g]pteridin-8-yl]methoxy}phosphinato)oxy]phosphinato}adenosine + H+ ⇌ Mo-molybdopterin + H2O + AMP in the cytosol. Adenylyl-Molybdopterin:Molybdate Molybdate Transferase (Amp-Forming) (EC 2.10.1.1), encoded by aai:AARI_04680.

Penicillin and cephalosporin biosynthesis
- Cephalosporin C + H2O ⇌ Deacetylcephalosporin C + Acetate + H+ in the cytosol. Cephalosporin-C acetylhdrolase (EC 3.1.1.41), encoded by ock:EXM22_01725 or rti:DC20_01145.

Aminobenzoate degradation
- 4-Nitrophenyl phosphate + H2O ⇌ PNP + Phosphate in the cytosol. 4-Nitrophenylphosphatase (EC 3.1.3.1, 3.1.3.2, 3.1.3.41), encoded by halm:FCF25_07580.
- Benzamide + H2O → Benzoate + NH3 in the cytosol. Acylamide aminohydrolase (EC 3.5.1.4), encoded by lagg:B0E33_10030 or vei:Veis_0353.

Biosynthesis of ansamycins
- Aminofructose 6-phosphate + ribose-5-phosphate ⇌ Iminoerythrose 4-phosphate + Sedoheptulose7-phosphate in the cytosol. 1-deoxy-1-imino-D-erythrose 4-phosphate synthase (EC 2.2.1.1), encoded by bcac:CGC64_10315.

4-hydroxyphenylacetate degradation
- 4-Hydroxy-2-ketopimelate ⇌ Pyruvate + 4-Oxobutanoate in the cytosol. 4-Hydroxy-2-Oxo-Heptandioate Succinate Semialdehyde-Lyase (Pyruvate-Forming) (EC 4.1.2.-, 4.1.2.52), encoded by ock:EXM22_17215.

C5-Branched dibasic acid metabolism
- Itaconate + ATP + CoA ⇌ Itaconyl-CoA + ADP + Phosphate in the cytosol. Itaconate--CoA ligase (ADP-forming) (EC 6.2.1.5), encoded by bcac:CGC64_13280 or bcac:CGC64_13285.

pyruvate fermentation to acetate and lactate I
- NAD + CoA + Pyruvate ⇌ NADH + CO2 + Acetyl-CoA in the cytosol. Pyruvate Dehydrogenase (EC 1.2.1.-, 1.2.1.M10, 1.2.4.1), encoded by bcac:CGC64_03615 or bcac:CGC64_10205.

superpathway of cytosolic glycolysis (plants), pyruvate dehydrogenase and TCA cycle
- NAD + CoA + 2-Oxoglutarate ⇌ NADH + CO2 + Succinyl-CoA in the cytosol. 2-Oxoglutarate dehydrogenase complex (EC 1.2.1.M9, 1.2.4.2, 1.8.1.4), encoded by bcac:CGC64_03615 or bcac:CGC64_10215 or bcac:CGC64_10205.

Fatty acid elongation
- H2O + Palmitoyl-CoA → CoA + H+ + Palmitate in the cytosol. Palmitoyl-Coa Deacylase (EC 3.1.2.2, 3.1.2.22), encoded by cyb:CYB_0112.

Metabolism of xenobiotics by cytochrome P450
- Chloral hydrate + NADH + H+ ⇌ Trichloroethanol + H2O + NAD in the cytosol. Trichloroethanol:NAD+ oxidoreductase (EC 1.1.1.1), encoded by bfr:BF1290.

Naphthalene degradation
- (2-Naphthyl)methanol + NAD ⇌ 2-Naphthaldehyde + NADH + H+ in the cytosol. Alcohol:Nad+ Oxidoreductase (EC 1.1.1.1), encoded by bfr:BF1290.
- 1-Naphthalenemethanol + NAD ⇌ 1-Naphthaldehyde + NADH + H+ in the cytosol. 1-Hydroxymethylnaphthalene:Nad+ Oxidoreductase (EC 1.1.1.1), encoded by bfr:BF1290.

Xylene degradation
- 4-Methylcatechol + O2 → 2-Hydroxy-5-methyl-cis,cis-muconic semialdehyde + H+ in the cytosol. 4-Methylcatechol:oxygen 2,3-oxidoreductase(decyclizing) (EC 1.13.11.2), encoded by sdj:NCTC13534_00262.
- O2 + 3-Methylcatechol → 2-Hydroxy-6-oxo-hept-2,4-dienoate + H+ in the cytosol. 3-Methylcatechol:oxygen 2,3-oxidoreductase(decyclizing) (EC 1.13.11.2), encoded by sdj:NCTC13534_00262.

Ether lipid metabolism
- Plasmenylethanolamine + H2O ⇌ 2-Acyl-1-(1-alkenyl)-sn-glycero-3-phosphate + H+ + Aminoethanol in the cytosol. R07385 (EC 3.1.4.4), encoded by pfg:AB870_00235.

Polycyclic aromatic hydrocarbon degradation
- Phthalate-4,5-cis-dihydrodiol + NAD → 4,5-Dihydroxyphthalate + NADH + H+ in the cytosol. Cis-4,5-Dihydroxycyclohexa-1(6),2-Diene-1,2-Dicarboxylate:Nad+ Oxidoreductase (EC 1.3.1.64), encoded by sphj:BSL82_13975.

L-methionine biosynthesis IV (archaea)
- 3 H+ + H2S + L-Aspartate4-semialdehyde + 2 Reduced-ferredoxins ⇌ H2O + Homocysteine + 2 Oxidized-ferredoxins in the cytosol. rxn41427_c (EC 2.8.1.m), no gene assigned.

capsaicin biosynthesis
- Isobutyryl-CoA + 9 NADPH + 8 H+ + 2 Malonyl-acyl-carrierprotein- ⇌ (E)-8-methyl-6-nonenoate + 5 H2O + 9 NADP + CoA + 2 ACP in the cytosol. rxn41088_c, no gene assigned.
- 3 H2O + H+ + Isobutyryl-CoA + 2 Malonyl-acyl-carrierprotein- ⇌ 4 O2 + CoA + 2 ACP + (E)-8-methyl-6-nonenoate in the cytosol. RXN-8926, no gene assigned.

iron reduction and absorption
- 2 Fe2+ [extracellular] ⇌ 2 Fe2+ [cytosol]. RXN-9458.ce, no gene assigned.

L-proline biosynthesis II (from arginine)
- H2O + 2 H+ + Citrulline ⇌ CO2 + NH3 + Ornithine in the cytosol. L-Citrulline N5-carbamoyldihydrolase (EC 3.5.1.20), no gene assigned.

L-lysine biosynthesis I
- Pyruvate + L-Aspartate4-semialdehyde → Dihydrodipicolinate + 2 H2O + H+ in the cytosol. L-Aspartate-4-Semialdehyde Hydro-Lyase (Adding Pyruvate And Cyclizing) (EC 4.2.1.52), no gene assigned.

1,3-propanediol biosynthesis (engineered)
- D-Glucose [extracellular] + H+ [extracellular] ⇌ D-Glucose [cytosol] + H+ [cytosol]. D-glucose transport in via proton symport, no gene assigned.

assimilatory sulfate reduction II
- 3 H2O + H2S + 6 Oxidized-ferredoxins ⇌ 6 H+ + Sulfite + 6 Reduced-ferredoxins in the cytosol. SULFITE-REDUCTASE-FERREDOXIN-RXN (EC 1.8.7.1), no gene assigned.